gel_reference_model (margu2/iGEL604-GEM): Glycerolipid metabolism
Organism: an organism or community that the file does not name
10 reactions and 9 genes.

1. UTP:alpha-D-glucose-1-phosphate uridylyltransferase, EC 2.7.7.9, 2.7.7.64
   UTP + D-Glucose 1-phosphate ⇌ Diphosphate + UDP-glucose  (system)
   Genes: IB49_08890 or IB49_09155
   Note: Included by getKEGGModelForOrganism (without HMMs)

2. triacylglycerol acylhydrolase, EC 3.1.1.3
   H2O + Triacylglycerol ⇌ Fatty acid + 1,2-Diacyl-sn-glycerol  (system)
   Genes: IB49_01915
   Note: Included by getKEGGModelForOrganism (without HMMs)

3. 1,2-diacyl-sn-glycerol acylhydrolase, EC 3.1.1.3
   H2O + 1,2-Diacyl-sn-glycerol ⇌ Fatty acid + 1-Acylglycerol  (system)
   Genes: IB49_01915
   Note: Included by getKEGGModelForOrganism (without HMMs)

4. ATP:1,2-diacylglycerol 3-phosphotransferase, EC 2.7.1.107
   ATP + 1,2-Diacyl-sn-glycerol ⇌ ADP + Phosphatidate  (system)
   Genes: IB49_12035
   Note: Included by getKEGGModelForOrganism (without HMMs)

5. acyl-CoA:1-acyl-sn-glycerol-3-phosphate 2-O-acyltransferase, EC 2.3.1.51
   CoA + Phosphatidate ⇌ Acyl-CoA + 1-Acyl-sn-glycerol 3-phosphate  (system)
   Genes: IB49_02905
   Note: Included by getKEGGModelForOrganism (without HMMs)

6. acyl phosphoate:sn-glycerol 3-phosphate acyltransferase, EC 2.3.1.275
   sn-Glycerol 3-phosphate + Acyl phosphate ⇌ Orthophosphate + 1-Acyl-sn-glycerol 3-phosphate  (system)
   Genes: IB49_00865
   Note: Included by getKEGGModelForOrganism (without HMMs)

7. Phosphatidylglycerol:membrane-derived-oligosaccharide-D-glucose glycerophosphotransferase, EC 2.7.8.20
   Phosphatidylglycerol + Diglucosyldiacylglycerol ⇌ 1,2-Diacyl-sn-glycerol + Glycerophosphoglycoglycerolipid  (system)
   Genes: IB49_11305
   Note: Included by getKEGGModelForOrganism (without HMMs)

8. phosphatidylglycerol:Glc-alpha1->2Glc-alpha1->3acyl2Gro glycerophosphotransferase, EC 2.7.8.20
   Phosphatidylglycerol + alpha-Kojibiosyldiacylglycerol ⇌ 1,2-Diacyl-sn-glycerol + Glycerophosphoglycoglycerolipid (C20897)  (system)
   Genes: IB49_11305
   Note: Included by getKEGGModelForOrganism (without HMMs)

9. ATP:(R)-glycerate 2-phosphotransferase, EC 2.7.1.165
   ATP + D-Glycerate ⇌ ADP + 2-Phospho-D-glycerate  (system)
   Genes: IB49_09940
   Note: Included by getKEGGModelForOrganism (without HMMs)

10. acyl-[acyl-carrier protein]:phosphate acyltransferase, EC 2.3.1.274
   Orthophosphate + Acyl-[acyl-carrier protein] ⇌ Acyl-carrier protein + Acyl phosphate  (system)
   Genes: IB49_16170
   Note: Included by getKEGGModelForOrganism (without HMMs)